A KEGG organism pathway
Organism: Burkholderia sp. CCGE1003 (Prokaryotes > Bacteria > Betaproteobacteria > Burkholderia)
Genes are placed on KEGG's reference pathway by orthology. The organism may not use every step.

Genes
- BC1003_0553: glycosyl transferase group 1 [K03208]
- BC1003_0555: hypothetical protein [K03818; EC 2.3.1.-]
- BC1003_0568: hypothetical protein [K13658; EC 2.4.1.251]
- BC1003_1230: serine O-acetyltransferase [K00640; EC 2.3.1.30]
- BC1003_3603: acyltransferase 3 [K16568]
- BC1003_5066: Serine O-acetyltransferase [K00640; EC 2.3.1.30]

Name of this pathway: Exopolysaccharide biosynthesis - Burkholderia sp. CCGE1003
KEGG pathway bgf00543
Class: Metabolism > Glycan biosynthesis and metabolism

Extracellular polysaccharides or exopolysaccharides (EPS) are diverse macromolecules synthesized by microorganisms and secreted into the surrounding environment. Major parts of biofilms for bacterial communities are formed by exopolysaccharides, such as colonic acid, alginate, Psl polysaccharide, poly-N-acetyl-glucosamine and vibrio polysaccharide. Other examples of EPSs include amylovoran and stewartan in plant-pathogenic bacteria, as well as industrially used xanthan.
